backUp (SysBioChalmers/LiverCellMetabolismSimulation): Biopterin metabolism
Organism: Homo sapiens
26 reactions and 10 genes.

reaction | equation | compartment | EC | gene rule | PMID
HMR_4160 | GTP + H2O -> 6-[(1S,2R)-1,2-dihydroxy-3-triphosphooxypropyl]-7,8-dihydropterin + formate | cytosol | 3.5.4.16 | GCH1 | -
HMR_4163 | 6-[(1S,2R)-1,2-dihydroxy-3-triphosphooxypropyl]-7,8-dihydropterin -> 6-pyruvoyltetrahydropterin + triphosphate | cytosol | 4.2.3.12 | PTS | -
HMR_4165 | 6-pyruvoyltetrahydropterin + 2 H+ + 2 NADPH <-> 2 NADP+ + tetrahydrobiopterin | cytosol | 1.1.1.153 | SPR | -
HMR_4166 | 6-pyruvoyltetrahydropterin + H+ + NADPH -> 6-lactoyl-5,6,7,8-tetrahydropterin + NADP+ | cytosol | 1.1.1.153, 1.1.1.220 | SPR | -
HMR_4167 | 6-lactoyl-5,6,7,8-tetrahydropterin + H+ + NADPH -> NADP+ + tetrahydrobiopterin | cytosol | 1.1.1.153 | SPR | -
2-Amino-4-Hydroxy-6- (Erythro-1, 2, 3-Trihydroxypropyl) Dihydropteridine Triphosphate Phosphohydrolase (Alkaline Optimum) | 6-[(1S,2R)-1,2-dihydroxy-3-triphosphooxypropyl]-7,8-dihydropterin + 3 H2O -> dihydroneopterin + 3 Pi | cytosol | 3.1.3.1 | ALPL or ALPP or ALPG or ALPI | -
HMR_4817 | 2,5-diamino-6-(5-triphosphoryl-3,4-trihydroxy-2-oxopentyl)-amino-4-oxopyrimidine <-> 6-[(1S,2R)-1,2-dihydroxy-3-triphosphooxypropyl]-7,8-dihydropterin + H2O | cytosol | 3.5.4.16 | GCH1 | -
HMR_4833 | 2,5-diaminopyrimidine nucleoside triphosphate + formate <-> formamidopyrimidine nucleoside triphosphate + H2O | cytosol | 3.5.4.16 | GCH1 | -
HMR_4162 | GTP + H2O -> 6-[(1S,2R)-1,2-dihydroxy-3-triphosphooxypropyl]-7,8-dihydropterin + formate | nucleus | 3.5.4.16 | GCH1 | -
HMR_4818 | 2,5-diamino-6-(5-triphosphoryl-3,4-trihydroxy-2-oxopentyl)-amino-4-oxopyrimidine <-> 6-[(1S,2R)-1,2-dihydroxy-3-triphosphooxypropyl]-7,8-dihydropterin + H2O | nucleus | 3.5.4.16 | GCH1 | -
HMR_8738 | 6-[(1S,2R)-1,2-dihydroxy-3-triphosphooxypropyl]-7,8-dihydropterin -> 6-pyruvoyltetrahydropterin + triphosphate | nucleus | 4.2.3.12 | PTS | -
HMR_8739 | 6-pyruvoyltetrahydropterin + 2 H+ + 2 NADPH -> 2 NADP+ + tetrahydrobiopterin | nucleus | 1.1.1.153 | SPR | -
HMR_4834 | 2,5-diaminopyrimidine nucleoside triphosphate + formate <-> formamidopyrimidine nucleoside triphosphate + H2O | nucleus | 3.5.4.16 | GCH1 | -
HMR_4169 | GTP + H2O -> formamidopyrimidine nucleoside triphosphate | cytosol | 3.5.4.16 | GCH1 | -
HMR_4170 | GTP + H2O -> formamidopyrimidine nucleoside triphosphate | nucleus | 3.5.4.16 | GCH1 | -
HMR_4539 | 4alpha-hydroxytetrahydrobiopterin <-> H2O + O2-4a-cyclic-tetrahydrobiopterin | cytosol | 4.2.1.96 | PCBD2 or PCBD1 | -
HMR_4541 | O2-4a-cyclic-tetrahydrobiopterin <-> quinonoid dihydrobiopterin | cytosol | 4.2.1.96 | PCBD2 or PCBD1 | -
HMR_4543 | 4alpha-hydroxytetrahydrobiopterin <-> H2O + quinonoid dihydrobiopterin | cytosol | 4.2.1.96 | PCBD2 or PCBD1 | -
HMR_4540 | 4alpha-hydroxytetrahydrobiopterin <-> H2O + O2-4a-cyclic-tetrahydrobiopterin | nucleus | 4.2.1.96 | PCBD2 or PCBD1 | -
HMR_4542 | O2-4a-cyclic-tetrahydrobiopterin <-> quinonoid dihydrobiopterin | nucleus | 4.2.1.96 | PCBD2 or PCBD1 | -
HMR_4544 | 4alpha-hydroxytetrahydrobiopterin <-> H2O + quinonoid dihydrobiopterin | nucleus | 4.2.1.96 | PCBD2 or PCBD1 | -
HMR_4835 | 2,5-diamino-6-(5-triphosphoryl-3,4-trihydroxy-2-oxopentyl)-amino-4-oxopyrimidine <-> 2,5-diaminopyrimidine nucleoside triphosphate | cytosol | 3.5.4.16 | GCH1 | -
HMR_4836 | 2,5-diamino-6-(5-triphosphoryl-3,4-trihydroxy-2-oxopentyl)-amino-4-oxopyrimidine <-> 2,5-diaminopyrimidine nucleoside triphosphate | nucleus | 3.5.4.16 | GCH1 | -
HMR_8538 | 4alpha-hydroxytetrahydrobiopterin -> dihydrobiopterin + H2O | cytosol | 4.2.1.96 | PCBD2 or PCBD1 | -
HMR_4523 | dihydrobiopterin + H+ + NADPH -> NADP+ + tetrahydrobiopterin | cytosol | 1.5.1.34 | QDPR | -
HMR_8740 | 5-methyl-THF + dihydrobiopterin -> 5,10-methylene-THF + tetrahydrobiopterin | cytosol | - | - | -

Genes: GCH1, PTS, SPR, QDPR, PCBD2, PCBD1, ALPL, ALPP, ALPG, ALPI